A KEGG organism pathway
Organism: Saccharolobus solfataricus SULA (Prokaryotes > Archaea > Thermoproteota > Saccharolobus)
Genes are placed on KEGG's reference pathway by orthology. The organism may not use every step.

[Reactions]
* Benzoyl phosphate => Benzoate. Benzoyl phosphate + H2O <=> Benzoate + Orthophosphate (R01421, EC 3.6.1.7). Catalysed by acylphosphatase: SULA_1900.
* 4-Hydroxyphenylglyoxylate => 4-Hydroxybenzaldehyde. 4-Hydroxyphenylglyoxylate <=> 4-Hydroxybenzaldehyde + CO2 (R02672, EC 4.1.1.7). Catalysed by benzoylformate decarboxylase: SULA_2455.
* alpha-Oxo-benzeneacetic acid => Benzaldehyde. alpha-Oxo-benzeneacetic acid <=> Benzaldehyde + CO2 (R01764, EC 4.1.1.7). Catalysed by benzoylformate decarboxylase: SULA_2455.
* Phenol => 4-Hydroxybenzoate. 4-Hydroxybenzoate <=> Phenol + CO2 (R01238, EC 4.1.1.61). Catalysed by flavin prenyltransferase: SULA_1457.
* Crotonoyl-CoA => (S)-3-Hydroxybutanoyl-CoA. (S)-3-Hydroxybutanoyl-CoA <=> Crotonoyl-CoA + H2O (R03026, EC 4.2.1.17). Catalysed by enoyl-CoA hydratase: SULA_0428.
* Benzamide => Benzoate. Benzamide + H2O <=> Benzoate + Ammonia (R05590, EC 3.5.1.4). Catalysed by amidase: SULA_2860.

Name of this pathway: Aminobenzoate degradation - Saccharolobus solfataricus SULA
KEGG pathway ssoa00627
Class: Metabolism > Xenobiotics biodegradation and metabolism
